Cardiolipin Biosynthesis CL(i-13:0/18:2(9Z,11Z)/i-17:0/i-16:0) (SMP0055146, PW056054)

Organism: Homo sapiens
Category: Disease

Description
Cardiolipin (CL) is an important component of the inner mitochondrial membrane where it constitutes about 20% of the total lipid composition. It is essential for the optimal function of numerous enzymes that are involved in mitochondrial energy metabolism. (Wikipedia) Cardiolipin biosynthesis occurs mainly in the mitochondria, but there also exists an alternative synthesis route for CDP-diacylglycerol that takes place in the endoplasmic reticulum. This second route may supplement this pathway. All membrane-localized enzymes are coloured dark green in the image. First, dihydroxyacetone phosphate (or glycerone phosphate) from glycolysis is used by the cytosolic enzyme glycerol-3-phosphate dehydrogenase [NAD(+)] to synthesize sn-glycerol 3-phosphate. Second, the mitochondrial outer membrane enzyme glycerol-3-phosphate acyltransferase esterifies an acyl-group to the sn-1 position of sn-glycerol 3-phosphate to form 1-acyl-sn-glycerol 3-phosphate (lysophosphatidic acid or LPA). Third, the enzyme 1-acyl-sn-glycerol-3-phosphate acyltransferase converts LPA into phosphatidic acid (PA or 1,2-diacyl-sn-glycerol 3-phosphate) by esterifying an acyl-group to the sn-2 position of the glycerol backbone. PA is then transferred to the inner mitochondrial membrane to continue cardiolipin synthesis. Fourth, magnesium-dependent phosphatidate cytidylyltransferase catalyzes the conversion of PA into CDP-diacylglycerol. Fifth, CDP-diacylglycerol--glycerol-3-phosphate 3-phosphatidyltransferase synthesizes phosphatidylglycerophosphate (PGP). Sixth, phosphatidylglycerophosphatase and protein-tyrosine phosphatase dephosphorylates PGP to form phosphatidylglycerol (PG). Last, cardiolipin synthase catalyzes the synthesis of cardiolipin by transferring a phosphatidyl group from a second CDP-diacylglycerol to PG. It requires a divalent metal cation cofactor. Newly synthesized cardiolipins undergo remodeling, a process carried out by the enzyme tafazzin. A mutated tafazzin gene disrupts this post-synthetic remodeling and causes Barth syndrome (BTHS), an X-linked human disease (PMID: 16973164). BTHS patients seem to lack acyl specificity and consequently, many potential cardiolipin species can exist (PMID: 16226238).

Proteins
Phosphatidate cytidylyltransferase 2 (CDS2, O95674); Cardiolipin synthase (CRLS1, Q9UJA2); CDP-diacylglycerol--glycerol-3-phosphate 3-phosphatidyltransferase, mitochondrial (PGS1, Q32NB8); Glycerol-3-phosphate acyltransferase 1, mitochondrial (GPAM, Q9HCL2); Glycerol-3-phosphate dehydrogenase [NAD(+)], cytoplasmic (GPD1, P21695); Phosphatidylglycerophosphatase and protein-tyrosine phosphatase 1 (PTPMT1, Q8WUK0); 1-acyl-sn-glycerol-3-phosphate acyltransferase epsilon (AGPAT5, Q9NUQ2)

Metabolites
(9Z,11Z)-Octadecadienoyl-CoA; CDP-DG(i-13:0/18:2(9Z,11Z)); CDP-DG(i-17:0/i-16:0); CL(i-13:0/18:2(9Z,11Z)/i-17:0/i-16:0); Coenzyme A; Cytidine monophosphate; Cytidine triphosphate; Dihydroxyacetone phosphate; Glycerol 3-phosphate; Hydrogen Ion; Isotridecanoyl-CoA; LPA(i-13:0/0:0); NAD; NADH; PA(i-13:0/18:2(9Z,11Z)); PG(i-13:0/18:2(9Z,11Z)); PGP(i-13:0/18:2(9Z,11Z)); Phosphate; Pyrophosphate; Water

Reactions and transport
1. NADH + Dihydroxyacetone phosphate + Hydrogen Ion => NAD + Glycerol 3-phosphate; enzyme: Glycerol-3-phosphate dehydrogenase [NAD(+)], cytoplasmic (GPD1)
2. Isotridecanoyl-CoA + Glycerol 3-phosphate => Coenzyme A + LPA(i-13:0/0:0); enzyme: Glycerol-3-phosphate acyltransferase 1, mitochondrial (GPAM)
3. LPA(i-13:0/0:0) + (9Z,11Z)-Octadecadienoyl-CoA => PA(i-13:0/18:2(9Z,11Z)) + Coenzyme A; enzyme: 1-acyl-sn-glycerol-3-phosphate acyltransferase epsilon (AGPAT5)
4. PA(i-13:0/18:2(9Z,11Z)) + Cytidine triphosphate => CDP-DG(i-13:0/18:2(9Z,11Z)) + Pyrophosphate; enzyme: Phosphatidate cytidylyltransferase 2 (CDS2); EC 2.7.7.41
5. CDP-DG(i-13:0/18:2(9Z,11Z)) + Glycerol 3-phosphate => Cytidine monophosphate + PGP(i-13:0/18:2(9Z,11Z)); enzyme: CDP-diacylglycerol--glycerol-3-phosphate 3-phosphatidyltransferase, mitochondrial (PGS1); EC 2.7.8.5
6. Water + PGP(i-13:0/18:2(9Z,11Z)) => PG(i-13:0/18:2(9Z,11Z)) + Phosphate; enzyme: Phosphatidylglycerophosphatase and protein-tyrosine phosphatase 1 (PTPMT1)
7. CDP-DG(i-17:0/i-16:0) + PG(i-13:0/18:2(9Z,11Z)) => Cytidine monophosphate + CL(i-13:0/18:2(9Z,11Z)/i-17:0/i-16:0); enzyme: Cardiolipin synthase (CRLS1)

Linked pathways
Glycolysis via Dihydroxyacetone phosphate

References
PMID 16678169, PMID 21173190, PMID 22409430, PMID 18238778, PMID 16460752, PMID 24549054, PMID 7772607, PMID 14702039, PMID 17974005